A KEGG organism pathway
Organism: Salmonella enterica subsp. enterica serovar Typhimurium U288 (Prokaryotes > Bacteria > Enterobacteria > Salmonella)
Genes are placed on KEGG's reference pathway by orthology. The organism may not use every step.
Only part of this genome's gene assignments is listed here.

## Reaction sequence 1
1. Acetyl-CoA + Oxaloacetate <=> Citrate. Citrate + CoA <=> Acetyl-CoA + H2O + Oxaloacetate (R00351, EC 2.3.3.1, 2.3.3.5). Catalysed by citrate synthase: gltA (STU288_10755); 2-methylcitrate synthase: STU288_12545.
2. Citrate <=> Isocitrate. Citrate <=> cis-Aconitate + H2O (R01325, EC 4.2.1.3). Catalysed by aconitate hydratase: STU288_04935; aconitate hydratase 2 / 2-methylisocitrate dehydratase: STU288_00800. Then: Isocitrate <=> cis-Aconitate + H2O (R01900, EC 4.2.1.3). Catalysed by aconitate hydratase: STU288_04935; aconitate hydratase 2 / 2-methylisocitrate dehydratase: STU288_00800. Alternatively: Citrate <=> Isocitrate (R01324, EC 4.2.1.3). Catalysed by aconitate hydratase: STU288_04935; aconitate hydratase 2 / 2-methylisocitrate dehydratase: STU288_00800.
3. Isocitrate => 2-Oxoglutarate. Isocitrate + NADP+ <=> Oxalosuccinate + NADPH + H+ (R01899, EC 1.1.1.42). Catalysed by isocitrate dehydrogenase: STU288_02525. Then: Oxalosuccinate <=> 2-Oxoglutarate + CO2 (R00268, EC 1.1.1.42). Catalysed by isocitrate dehydrogenase: STU288_02525. Alternatively: Isocitrate + NADP+ <=> 2-Oxoglutarate + CO2 + NADPH + H+ (R00267, EC 1.1.1.42). Catalysed by isocitrate dehydrogenase: STU288_02525.
4. 2-Oxoglutarate + Enzyme N6-(lipoyl)lysine => [Dihydrolipoyllysine-residue succinyltransferase] S-succinyldihydrolipoyllysine. 2-Oxoglutarate + Thiamin diphosphate <=> 3-Carboxy-1-hydroxypropyl-ThPP + CO2 (R00621, EC 1.2.4.2). Catalysed by 2-oxoglutarate dehydrogenase E1 component: sucA (STU288_10730). Then: 3-Carboxy-1-hydroxypropyl-ThPP + Enzyme N6-(lipoyl)lysine <=> [Dihydrolipoyllysine-residue succinyltransferase] S-succinyldihydrolipoyllysine + Thiamin diphosphate (R03316, EC 1.2.4.2). Catalysed by 2-oxoglutarate dehydrogenase E1 component: sucA. Alternatively: 2-Oxoglutarate + Enzyme N6-(lipoyl)lysine <=> [Dihydrolipoyllysine-residue succinyltransferase] S-succinyldihydrolipoyllysine + CO2 (R01700, EC 1.2.4.2). Catalysed by 2-oxoglutarate dehydrogenase E1 component: sucA.
5. [Dihydrolipoyllysine-residue succinyltransferase] S-succinyldihydrolipoyllysine <=> Succinyl-CoA + Enzyme N6-(dihydrolipoyl)lysine. Succinyl-CoA + Enzyme N6-(dihydrolipoyl)lysine <=> CoA + [Dihydrolipoyllysine-residue succinyltransferase] S-succinyldihydrolipoyllysine (R02570, EC 2.3.1.61). Catalysed by 2-oxoglutarate dehydrogenase E2 component (dihydrolipoamide succinyltransferase): STU288_10725.
6. Enzyme N6-(dihydrolipoyl)lysine <=> Enzyme N6-(lipoyl)lysine. Enzyme N6-(dihydrolipoyl)lysine + NAD+ <=> Enzyme N6-(lipoyl)lysine + NADH + H+ (R07618, EC 1.8.1.4). Catalysed by dihydrolipoyl dehydrogenase: STU288_00780.
7. Succinyl-CoA <=> Succinate. ATP + Succinate + CoA <=> ADP + Orthophosphate + Succinyl-CoA (R00405, EC 6.2.1.5). Catalysed by succinyl-CoA synthetase alpha subunit: STU288_10715; succinyl-CoA synthetase beta subunit: sucC (STU288_10720).
8. Succinate <=> Fumarate. Quinone + Succinate <=> Hydroquinone + Fumarate (R02164, EC 1.3.5.1). Catalysed by succinate dehydrogenase flavoprotein subunit: sdhA (STU288_10740); succinate dehydrogenase iron-sulfur subunit: sdhB (STU288_10735); succinate dehydrogenase cytochrome b subunit: sdhC (STU288_10750); succinate dehydrogenase membrane anchor subunit: sdhD (STU288_10745); succinate dehydrogenase flavoprotein subunit: STU288_21810; succinate dehydrogenase iron-sulfur subunit: STU288_21805.
9. Fumarate <=> (S)-Malate. (S)-Malate <=> Fumarate + H2O (R01082, EC 4.2.1.2). Catalysed by fumarate hydratase D: STU288_03260; fumarate hydratase, class I: STU288_03650, STU288_21595; fumarate hydratase subunit alpha: STU288_10615; fumarate hydratase subunit beta: STU288_10620; fumarate hydratase, class II: fumC (STU288_03655).
10. (S)-Malate <=> Oxaloacetate. (S)-Malate + NAD+ <=> Oxaloacetate + NADH + H+ (R00342, EC 1.1.1.37). Catalysed by malate dehydrogenase: STU288_17015.

## Reaction sequence 2
1. Pyruvate + Thiamin diphosphate => 2-(alpha-Hydroxyethyl)thiamine diphosphate. Pyruvate + Thiamin diphosphate <=> 2-(alpha-Hydroxyethyl)thiamine diphosphate + CO2 (R00014, EC 1.2.4.1). Catalysed by pyruvate dehydrogenase E1 component: aceE (STU288_00770).
2. 2-(alpha-Hydroxyethyl)thiamine diphosphate + Enzyme N6-(lipoyl)lysine <=> [Dihydrolipoyllysine-residue acetyltransferase] S-acetyldihydrolipoyllysine + Thiamin diphosphate (R03270, EC 1.2.4.1). Catalysed by pyruvate dehydrogenase E1 component: aceE.
3. [Dihydrolipoyllysine-residue acetyltransferase] S-acetyldihydrolipoyllysine <=> Acetyl-CoA + Enzyme N6-(dihydrolipoyl)lysine. Acetyl-CoA + Enzyme N6-(dihydrolipoyl)lysine <=> CoA + [Dihydrolipoyllysine-residue acetyltransferase] S-acetyldihydrolipoyllysine (R02569, EC 2.3.1.12). Catalysed by pyruvate dehydrogenase E2 component (dihydrolipoyllysine-residue acetyltransferase): aceF (STU288_00775).
Alternative to steps 1-3: Pyruvate => Acetyl-CoA. Pyruvate + CoA + NAD+ <=> Acetyl-CoA + CO2 + NADH + H+ (R00209, EC 1.2.1.104). Catalysed by pyruvate dehydrogenase E1 component: aceE; dihydrolipoyl dehydrogenase: STU288_00780; pyruvate dehydrogenase E2 component (dihydrolipoyllysine-residue acetyltransferase): aceF. Alternatively: 2 Reduced ferredoxin + Acetyl-CoA + CO2 + 2 H+ <=> 2 Oxidized ferredoxin + Pyruvate + CoA (R01196, EC 1.2.7.1). Catalysed by pyruvate-ferredoxin/flavodoxin oxidoreductase: STU288_04600. Alternatively: Pyruvate + CoA + Oxidized flavodoxin <=> Acetyl-CoA + CO2 + Reduced flavodoxin (R10866, EC 1.2.8.1). Catalysed by pyruvate-ferredoxin/flavodoxin oxidoreductase: STU288_04600.
4. Enzyme N6-(dihydrolipoyl)lysine <=> Enzyme N6-(lipoyl)lysine. Reaction R07618 (STU288_00780), as in step 6 of reaction sequence 1.

## Further reactions
Oxaloacetate => Phosphoenolpyruvate. ATP + Oxaloacetate <=> ADP + Phosphoenolpyruvate + CO2 (R00341, EC 4.1.1.49). Catalysed by phosphoenolpyruvate carboxykinase (ATP): STU288_17700.

This pathway is Citrate cycle (TCA cycle) - Salmonella enterica subsp. enterica serovar Typhimurium U288.
KEGG pathway setu00020
Class: Metabolism > Carbohydrate metabolism

## Modules complete in this genome
Citrate cycle, first carbon oxidation, oxaloacetate => 2-oxoglutarate (M00010)
Citrate cycle, second carbon oxidation, 2-oxoglutarate => oxaloacetate (M00011)
Gluconeogenesis, oxaloacetate => fructose-6P (M00003)
Citrate cycle (TCA cycle, Krebs cycle) (M00009)
Pyruvate oxidation, pyruvate => acetyl-CoA (M00307)
Methylcitrate cycle (M00982)
